One subsystem of 712118.0 (lanl/friendlyNets), a genome-scale metabolic model of Actinomyces sp. oral taxon 172: 10 reactions and 9 genes.
The model file names no subsystems; reactions are grouped by the subsystem or pathway that their identifiers have in BiGG, VMH, KEGG or MetaCyc, so a group may be only a fragment of its pathway.

- H2O + Acetyl-CoA + 3-Methyl-2-oxobutanoate → 2-Isopropylmalate + CoA + H+ in the cytosol. acetyl-CoA:3-methyl-2-oxobutanoate C-acetyltransferase (thioester-hydrolysing, carboxymethyl-forming) (EC 2.3.3.13, 4.1.3.12), encoded by ERH24265.1 or ERH21129.1.
- 2-Isopropylmalate ⇌ H2O + 2-Isopropylmaleate in the cytosol. 2-Isopropylmalate hydro-lyase (EC 4.2.1.33), encoded by (ERH29701.1 and ERH29700.1) or ERH29701.1 or ERH29700.1.
- 3-Isopropylmalate ⇌ 2-Isopropylmaleate + H2O in the cytosol. 3-Isopropylmalate hydro-lyase (EC 4.2.1.33), encoded by (ERH29701.1 and ERH29700.1) or ERH29701.1 or ERH29700.1.
- 2,3-Dihydroxy-3-methylvalerate + NADP ⇌ (R)-3-Hydroxy-3-methyl-2-oxopentanoate + NADPH + H+ in the cytosol. (R)-2,3-Dihydroxy-3-methylpentanoate:NADP+ oxidoreductase (isomerizing) (EC 1.1.1.86), encoded by ERH32970.1.
- NAD + 3-Isopropylmalate ⇌ 2-isopropyl-3-oxosuccinate + NADH + H+ in the cytosol. 3-Isopropylmalate:NAD+ oxidoreductase (EC 1.1.1.85), encoded by ERH32974.1.
- H+ + 2-isopropyl-3-oxosuccinate → CO2 + 4MOP in the cytosol. 2-Oxo-4-methyl-3-carboxypentanoate decarboxylation, no gene assigned.
- 2,3-Dihydroxy-3-methylvalerate → H2O + 3MOP in the cytosol. (R)-2,3-Dihydroxy-3-methylpentanoate hydro-lyase (EC 4.2.1.9), encoded by ERH24223.1.
- NADH + CO2 + 2-Oxobutyrate ⇌ D-erythro-3-Methylmalate + NAD in the cytosol. (2R,3S)-3-methylmalate:NAD+ oxidoreductase (EC 1.1.1.85), encoded by ERH32974.1.
- NADP + 2,3-Dihydroxy-isovalerate ⇌ 2-Oxo-3-hydroxyisovalerate + NADPH + H+ in the cytosol. (R)-2,3-Dihydroxy-3-methylbutanoate:NADP+ oxidoreductase (isomerizing) (EC 1.1.1.86), encoded by ERH32970.1.
- Pyruvate + H+ + 2-Oxobutyrate → 2-Aceto-2-hydroxybutanoate + CO2 in the cytosol. pyruvate:2-oxobutanoate acetaldehydetransferase (decarboxylating) (EC 2.2.1.6), encoded by ERH32969.1 or ERH32968.1.

Subsystem: Valine, leucine and isoleucine biosynthesis